One subsystem of Path2Models BMID000000140343, a genome-scale metabolic model of Haemophilus influenzae (strain PittGG): 17 reactions and 23 genes.
The model assigns no subsystems; reactions are grouped by the KEGG pathway of their KEGG reaction, so a group may be only a fragment of its pathway. Arrows are two-way because the pipeline did not curate directions.

reaction | equation | compartment | EC | gene rule | PMID
D-fructose-1,6-bisphosphate D-glyceraldehyde-3-phosphate-lyase (glycerone-phosphate-forming) | D-fructofuranose 1,6-bisphosphate(4-) <-> D-glyceraldehyde 3-phosphate + glycerone phosphate | intracellular | 4.1.2.13 | CGSHiGG_05870 or MetaCyc_GJA4_1516_MONOMER or MetaCyc_GJA4_1523_MONOMER or MetaCyc_GJA4_1012_MONOMER | -
D-glyceraldehyde-3-phosphate aldose-ketose-isomerase | glycerone phosphate <-> D-glyceraldehyde 3-phosphate | intracellular | 5.3.1.1 | CGSHiGG_06675 or MetaCyc_GJA4_1164_MONOMER | -
D-Fructose 1-phosphate D-glyceraldehyde-3-phosphate-lyase | D-glyceraldehyde + glycerone phosphate <-> D-fructofuranose 1-phosphate(2-) | intracellular | 4.1.2.13 | CGSHiGG_05870 or MetaCyc_GJA4_1516_MONOMER or MetaCyc_GJA4_1523_MONOMER or MetaCyc_GJA4_1012_MONOMER | -
Protein-N(pai)-phosphohistidine:sugar N(pai)-phosphotransferase | 2 H(+) + Protein histidine + D-fructofuranose 1-phosphate(2-) <-> beta-D-fructofuranose + Protein N(pi)-phospho-L-histidine | intracellular | 2.7.1.69 | CGSHiGG_05455 or CGSHiGG_05465 | -
alpha-D-Glucose aldose-ketose-isomerase | alpha-D-glucose <-> beta-D-fructofuranose | intracellular | 5.3.1.5 | CGSHiGG_09215 | -
ATP:D-fructose 1-phosphotransferase | H(+) + ADP + D-fructofuranose 1-phosphate(2-) <-> beta-D-fructofuranose + ATP | intracellular | 2.7.1.3 | CGSHiGG_05455 or CGSHiGG_05465 | -
ATP:D-fructose-1-phosphate 6-phosphotransferase | H(+) + D-fructofuranose 1,6-bisphosphate(4-) + ADP <-> ATP + D-fructofuranose 1-phosphate(2-) | intracellular | 2.7.1.56 | CGSHiGG_05460 or MetaCyc_GJA4_940_MONOMER | -
L-Fuculose-1-phosphate lactaldehyde-lyase | (S)-lactaldehyde + glycerone phosphate <-> L-fuculose 1-phosphate(2-) | intracellular | 4.1.2.17 | CGSHiGG_07000 or MetaCyc_GJA4_1228_MONOMER or MetaCyc_GJA4_1229_MONOMER | -
ATP:L-fuculose 1-phosphotransferase | H(+) + L-fuculose 1-phosphate(2-) + ADP <-> L-fuculose + ATP | intracellular | 2.7.1.51 | - | -
L-fucose aldose-ketose-isomerase | L-fuculose <-> L-fucose | intracellular | 5.3.1.25, 5.3.1.3 | CGSHiGG_07020 or MetaCyc_GJA4_1230_MONOMER or MetaCyc_GJA4_1231_MONOMER | -
ATP:D-fructose-6-phosphate 1-phosphotransferase | H(+) + D-fructofuranose 1,6-bisphosphate(4-) + ADP <-> ATP + beta-D-fructofuranose 6-phosphate(2-) | intracellular | 2.7.1.11 | CGSHiGG_08485 or MetaCyc_GJA4_1493_MONOMER | -
D-Fructose-1,6-bisphosphate 1-phosphohydrolase | H2O + D-fructofuranose 1,6-bisphosphate(4-) <-> beta-D-fructofuranose 6-phosphate(2-) + phosphate | intracellular | 3.1.3.11 | CGSHiGG_08485 or MetaCyc_GJA4_1155_MONOMER | -
diphosphate:D-fructose-6-phosphate 1-phosphotransferase | H(+) + D-fructofuranose 1,6-bisphosphate(4-) + phosphate <-> diphosphate(3-) + beta-D-fructofuranose 6-phosphate(2-) | intracellular | 2.7.1.90 | CGSHiGG_08485 | -
D-mannose-6-phosphate aldose-ketose-isomerase | beta-D-fructofuranose 6-phosphate(2-) <-> D-mannopyranose 6-phosphate(2-) | intracellular | 5.3.1.8 | MetaCyc_GJA4_982_MONOMER | -
D-mannose 6-phosphate 1,6-phosphomutase | alpha-D-mannose 1-phosphate(2-) <-> D-mannopyranose 6-phosphate(2-) | intracellular | 5.4.2.8 | CGSHiGG_07190 or MetaCyc_GJA4_1267_MONOMER | -
GTP:alpha-D-mannose-1-phosphate guanylyltransferase | H(+) + GTP + alpha-D-mannose 1-phosphate(2-) <-> diphosphate(3-) + GDP-alpha-D-mannose | intracellular | 2.7.7.13 | - | -
R02438 | L-rhamnofuranose <-> L-rhamnopyranose | intracellular | - | - | -

Subsystem: Fructose and mannose metabolism